One subsystem of Model Exported from COBRA Toolbox (Ampholyt/ppa-yli-comparison), a genome-scale metabolic model of an organism or community that the file does not name: 11 reactions.

- H2O + N-Acetyl-D-glucosaminylphosphatidylinositol => Acetate + D-glucosaminylphosphatidylinositol in the cytoplasm. N-acetylglucosaminylphosphatidylinositol deacetylase (EC 3.5.1.89), no gene assigned.
- Dolichyl phosphate D-mannose + G00149 <=> H+ + Dolichyl phosphate + G00140 in the Golgi. Phosphatidylinositol glycan, no gene assigned.
- D-glucosaminylphosphatidylinositol + Palmitoyl-CoA <=> G00145 + CoA in the endoplasmic_reticulum. glucosaminylphosphatidyl inositol acetyltransferase, no gene assigned.
- Dolichyl phosphate D-mannose + G00145 => Dolichyl phosphate + H+ + G00146 in the endoplasmic_reticulum. Phosphatidylinositol glycan, no gene assigned.
- Dolichyl phosphate D-mannose + G00149 <=> Dolichyl phosphate + H+ + G00140 in the endoplasmic_reticulum. Phosphatidylinositol glycan, no gene assigned.
- phosphatidylethanolamine, yeast-specific + G00140 <=> 1,2-Diacylglycerol, yeast-specific + (GlcN)1 (Ino(acyl)-P)1 (Man)4 (EtN)2 (P)2 in the endoplasmic_reticulum. M4C phosphoethanolaminyl transferase, endoplasmic reticulum, no gene assigned.
- phosphatidylethanolamine, yeast-specific + (GlcN)1 (Ino(acyl)-P)1 (Man)4 (EtN)2 (P)2 <=> 1,2-Diacylglycerol, yeast-specific + (GlcN)1 (Ino(acyl)-P)1 (Man)4 (EtN)3 (P)3 in the endoplasmic_reticulum. M4B phosphoethanolaminyl transferase, endoplasmic reticulum, no gene assigned.
- G00146 + phosphatidylethanolamine, yeast-specific => 1,2-Diacylglycerol, yeast-specific + G00147 in the endoplasmic_reticulum. H2 phosphoethanolaminyl transferase, endoplasmic reticulum, no gene assigned.
- Dolichyl phosphate D-mannose + G00147 => Dolichyl phosphate + H+ + G00148 in the endoplasmic_reticulum. Phosphatidylinositol glycan, no gene assigned.
- Dolichyl phosphate D-mannose + G00148 => Dolichyl phosphate + G00149 in the endoplasmic_reticulum. Phosphatidylinositol glycan, no gene assigned.
- phosphatidylethanolamine, yeast-specific + G00149 => 1,2-Diacylglycerol, yeast-specific + G13044 in the endoplasmic_reticulum. H6 phosphoethanolaminyl transferase, endoplasmic reticulum, no gene assigned.

Subsystem: Glycosylphosphatidylinositol(GPI)-anchor biosynthesis